Pentose and glucuronate interconversions in Staphylococcus lugdunensis (strain N920143)
Subsystem of Path2Models BMID000000142318, a genome-scale metabolic model of Staphylococcus lugdunensis (strain N920143). It holds 6 reactions and 6 genes.
The model assigns no subsystems; reactions are grouped by the KEGG pathway of their KEGG reaction, so a group may be only a fragment of its pathway. Arrows are two-way because the pipeline did not curate directions.

1. D-Ribulose-5-phosphate 3-epimerase, EC 5.1.3.1
   D-xylulose 5-phosphate(2-) <=> D-ribulose 5-phosphate(2-)  (intracellular)
   Genes: SLUG_16810
   KEGG R01529

2. 3-dehydro-L-gulonate-6-phosphate carboxy-lyase, EC 4.1.1.85
   H(+) + 3-dehydro-L-gulonate 6-phosphate <=> L-xylulose 5-phosphate(2-) + CO(2)  (intracellular)
   Genes: SLUG_15280
   KEGG R07125

3. L-ribulose-5-phosphate 3-epimerase, EC 5.-.-.-, 5.1.3.1, 5.1.3.22
   L-xylulose 5-phosphate(2-) <=> L-ribulose 5-phosphate(2-)  (intracellular)
   Genes: SLUG_15290
   KEGG R03244

4. L-ribulose-5-phosphate 4-epimerase, EC 5.1.3.4
   D-xylulose 5-phosphate(2-) <=> L-ribulose 5-phosphate(2-)  (intracellular)
   Genes: SLUG_15300
   KEGG R05850

5. ATP:D-xylulose 5-phosphotransferase, EC 2.7.1.17
   H(+) + D-xylulose 5-phosphate(2-) + ADP <=> ATP + D-Xylulose  (intracellular)
   Genes: SLUG_04640
   KEGG R01639

6. UTP:alpha-D-glucose-1-phosphate uridylyltransferase, EC 2.7.7.9
   H(+) + diphosphate(3-) + UDP-D-glucose(2-) <=> H(+) + UTP (3-) + alpha-D-glucose 1-phosphate(2-)  (intracellular)
   Genes: SLUG_05070
   KEGG R00289

Genes: SLUG_16810, SLUG_15280, SLUG_15300, SLUG_15290, SLUG_04640, SLUG_05070